A KEGG organism pathway
Organism: Burkholderia ambifaria MC40-6 (Prokaryotes > Bacteria > Betaproteobacteria > Burkholderia)
The steps and any description are KEGG's general ones. This genome's genes are matched to them by orthology.

Reactions
Succinate + Quinone => Fumarate + Hydroquinone. Quinone + Succinate <=> Hydroquinone + Fumarate (R02164, EC 1.3.5.1). Catalysed by succinate dehydrogenase flavoprotein subunit: BamMC406_3829; succinate dehydrogenase iron-sulfur subunit: BamMC406_3830; succinate dehydrogenase cytochrome b subunit: BamMC406_3827; succinate dehydrogenase membrane anchor subunit: BamMC406_3828.
Ubiquinone + NADH + H+ => Ubiquinol + NAD+. Ubiquinone + NADH + H+ + 4 H+ <=> Ubiquinol + NAD+ + 4 H+ (R11945, EC 7.1.1.2). Catalysed by NADH-quinone oxidoreductase subunit A: BamMC406_2166; NADH-quinone oxidoreductase subunit B: BamMC406_2165; NADH-quinone oxidoreductase subunit C: BamMC406_2164; NADH-quinone oxidoreductase subunit D: BamMC406_2163; NADH-quinone oxidoreductase subunit E: BamMC406_2162; NADH-quinone oxidoreductase subunit F: BamMC406_2161; NADH-quinone oxidoreductase subunit G: BamMC406_2160; NADH-quinone oxidoreductase subunit H: BamMC406_2159; NADH-quinone oxidoreductase subunit I: BamMC406_2158; NADH-quinone oxidoreductase subunit J: BamMC406_2157; NADH-quinone oxidoreductase subunit K: BamMC406_2156; NADH-quinone oxidoreductase subunit L: BamMC406_2155; NADH-quinone oxidoreductase subunit M: BamMC406_1978, BamMC406_2154; NADH-quinone oxidoreductase subunit N: BamMC406_2153.

Other genes on the map
BamMC406_4598: FAD-dependent pyridine nucleotide-disulphide oxidoreductase [K03885; EC 1.6.5.9]
BamMC406_5561: FAD-dependent pyridine nucleotide-disulphide oxidoreductase [K03885; EC 1.6.5.9]
BamMC406_3770: NADH dehydrogenase [K03885; EC 1.6.5.9]
BamMC406_3241: FAD-dependent pyridine nucleotide-disulphide oxidoreductase [K03885; EC 1.6.5.9]
BamMC406_0368: ubiquinol-cytochrome c reductase, iron-sulfur subunit [K00411; EC 7.1.1.8]
BamMC406_0369: Cytochrome b/b6 domain protein [K00412]
BamMC406_0370: cytochrome c1 [K00413]
BamMC406_2754: protoheme IX farnesyltransferase [K02257; EC 2.5.1.141]
BamMC406_1974: cytochrome o ubiquinol oxidase subunit IV [K02300]
BamMC406_5940: small integral membrane protein [K02277; EC 7.1.1.9]
BamMC406_2759: cytochrome c oxidase subunit III [K02276; EC 7.1.1.9]
BamMC406_5938: heme/copper-type cytochrome/quinol oxidase subunit 3-like protein [K02276; EC 7.1.1.9]
BamMC406_5939: cytochrome c oxidase subunit III [K02276; EC 7.1.1.9]
BamMC406_2763: cytochrome c oxidase, subunit I [K02274; EC 7.1.1.9]
BamMC406_5937: cytochrome c oxidase, subunit I [K02274; EC 7.1.1.9]
BamMC406_6287: cytochrome c oxidase, subunit I [K15408; EC 7.1.1.9]
BamMC406_2764: cytochrome c oxidase, subunit II [K02275; EC 7.1.1.9]
BamMC406_5936: cytochrome c oxidase subunit II [K02275; EC 7.1.1.9]
BamMC406_6286: cytochrome c oxidase, subunit II [K02275; EC 7.1.1.9]
BamMC406_2761: cytochrome c oxidase assembly protein CtaG/Cox11 [K02258]
BamMC406_2755: cytochrome oxidase assembly [K02259; EC 1.17.99.9]
BamMC406_4623: Cytochrome-c oxidase [K00404; EC 7.1.1.9]
BamMC406_4624: cytochrome C oxidase mono-heme subunit/FixO [K00405]
BamMC406_1975: cytochrome o ubiquinol oxidase, subunit III [K02299]
BamMC406_1976: cytochrome o ubiquinol oxidase, subunit I [K02298; EC 7.1.1.3]
BamMC406_1977: ubiquinol oxidase, subunit II [K02297; EC 7.1.1.3]
BamMC406_6443: cytochrome bd ubiquinol oxidase subunit I [K00425; EC 7.1.1.7]
BamMC406_5365: cytochrome bd ubiquinol oxidase subunit I [K00425; EC 7.1.1.7]
BamMC406_2735: cytochrome bd ubiquinol oxidase subunit I [K00425; EC 7.1.1.7]
BamMC406_2736: cytochrome d ubiquinol oxidase, subunit II [K00426; EC 7.1.1.7]
BamMC406_6442: cytochrome d ubiquinol oxidase, subunit II [K00426; EC 7.1.1.7]
BamMC406_5366: cytochrome d ubiquinol oxidase, subunit II [K00426; EC 7.1.1.7]
BamMC406_1643: cyd operon protein YbgT [K00424; EC 7.1.1.7]
BamMC406_2737: cyd operon protein YbgT [K00424; EC 7.1.1.7]
BamMC406_0219: cytochrome c class I [K08738]
BamMC406_2380: cytochrome c class I [K08738]
BamMC406_6193: cytochrome c, class I [K08738]
BamMC406_0104: ATP synthase F1, alpha subunit [K02111; EC 7.1.2.2, 7.2.2.1]
BamMC406_0106: ATP synthase F1, beta subunit [K02112; EC 7.1.2.2, 7.2.2.1]
BamMC406_0105: ATP synthase F1, gamma subunit [K02115]
BamMC406_0103: ATP synthase F1, delta subunit [K02113]
BamMC406_0107: ATP synthase F1, epsilon subunit [K02114]
BamMC406_0100: ATP synthase F0, A subunit [K02108]
BamMC406_0102: ATP synthase F0, B subunit [K02109]
BamMC406_0101: ATP synthase F0, C subunit [K02110]
BamMC406_2327: Inorganic diphosphatase [K01507; EC 3.6.1.1]
BamMC406_1196: Polyphosphate kinase [K00937; EC 2.7.4.1]
BamMC406_4069: protein of unknown function DUF344 [K22468; EC 2.7.4.34]

The pathway described above: Oxidative phosphorylation - Burkholderia ambifaria MC40-6
KEGG pathway bac00190
Class: Metabolism > Energy metabolism

Modules complete in this genome
Cytochrome bd ubiquinol oxidase (M00153)
NADH:quinone oxidoreductase, prokaryotes (M00144)
Succinate dehydrogenase, prokaryotes (M00149)
Cytochrome bc1 complex respiratory unit (M00151)
Cytochrome c oxidase, prokaryotes (M00155)
Cytochrome o ubiquinol oxidase (M00417)
F-type ATPase, prokaryotes and chloroplasts (M00157)
